N-Glycan biosynthesis in Yarrowia lipolytica
Subsystem of Genome-scale model of Yarrowia lipolytica W29 (yhong075-sketch/iyali26_gem), a genome-scale metabolic model of Yarrowia lipolytica. It holds 11 reactions and 20 genes.

reaction | equation | compartment | EC | gene rule | PMID
R141: alpha 1,2-mannosyltransferase | beta-D-mannosyldiacetylchitobiosyldiphosphodolichol + GDP-alpha-D-mannose -> alpha-D-mannosyl-beta-D-mannosyldiacetylchitobiosyldiphosphodolichol + GDP + H+_p+1 | Golgi apparatus | 2.4.1.132, 2.4.1.131, 2.4.1.257 | COBRAProtein159 or COBRAProtein157 or COBRAProtein155 or YALI1_B02637g or YALI1_E02413g or YALI1_F33246g | -
R173: beta-1,4 mannosyltransferase | GDP-alpha-D-mannose + N,N'-diacetylchitobiosyldiphosphodolichol -> GDP + beta-D-mannosyldiacetylchitobiosyldiphosphodolichol | cytoplasm | 2.4.1.142 | COBRAProtein209 | -
R287: dolichol kinase | CTP + dolichol -> H+_p+1 + CDP + dolichyl phosphate | cytoplasm | 2.7.1.108 | YALI1_E22718g | -
R288: dolichyl-phosphate D-mannosyltransferase | GDP-alpha-D-mannose [cytoplasm] + dolichyl phosphate [cytoplasm] -> GDP [cytoplasm] + dolichyl D-mannosyl phosphate [endoplasmic reticulum] | several | 2.4.1.83, 2.4.1.-, 2.4.1.32 | YALI1_D08050g and YALI1_B07538g and COBRAProtein288 | -
R289: dolichyl-phosphate-mannose--protein mannosyltransferase | dolichyl D-mannosyl phosphate -> H+_p+1 + dolichyl phosphate + mannan | endoplasmic reticulum | 2.4.1.109 | YALI1_C32184g or COBRAProtein292 or YALI1_E18121g or YALI1_D13201g | -
R2102: GDPmannose:dolichyl-phosphate O-beta-D-mannosyltransferase | dolichyl phosphate + GDP-mannose -> dolichyl D-mannosyl phosphate + GDP | endoplasmic reticulum | 2.4.1.83 | YALI1_D08050g and YALI1_B07538g and COBRAProtein288 | -
R2106: UDP-N-Acetyl-D-glucosamine:dolichyl-phosphate N-Acetyl-D-glucosamine phosphotransferase | dolichyl phosphate + UDP-N-acetyl-D-glucosamine <-> UMP + N-acetyl-D-glucosaminyldiphosphodolichol | endoplasmic reticulum | 2.7.8.15 | YALI1_B21618g | -
R2105: UDP-N-Acetyl-D-glucosamine:N-acetyl-D-glucosaminyl diphosphodolichol N-acetyl-D-glucosaminyltransferase | UDP-N-acetyl-D-glucosamine + N-acetyl-D-glucosaminyldiphosphodolichol -> UDP + N,N-diacetylrhitobiosyldiphosphodolichol | endoplasmic reticulum | 2.4.1.141 | COBRAProtein1015 or YALI1_E39395g | -
R2138: UDPglucose:dolichyl-phosphate beta-D-glucosyltransferase | dolichyl phosphate + UDP-glucose <-> UDP + Dolichyl beta-D-glucosyl phosphate | endoplasmic reticulum | 2.4.1.117 | YALI1_D07696g | -
R2177: Dolichyl-diphosphate phosphohydrolase | H2O + Dolichyl diphosphate -> 3 H+_p+1 + phosphate + dolichyl phosphate | cytoplasm | 3.6.1.43 | YALI1_D26639g | -
R2181: Dolichyl-diphosphate phosphohydrolase | H2O + Dolichyl diphosphate -> 3 H+_p+1 + dolichyl phosphate + phosphate | endoplasmic reticulum | 3.6.1.43 | YALI1_D26639g | -